Quorum sensing - Buchnera aphidicola Bp (Baizongia pistaciae)
KEGG pathway bab02024
Organism: Buchnera aphidicola Bp (Baizongia pistaciae) (Prokaryotes > Bacteria > Enterobacteria > Buchnera)
Projected from a reference pathway through KEGG orthologs, so not all of it need apply to this organism.
Class: Cellular Processes > Cellular community - prokaryotes

Quorum sensing (QS) is a regulatory system that allows bacteria to share information about cell density and adjust gene expression accordingly. All QS bacteria produce and release chemical signal molecules called autoinducers (AIs) that increase in concentration as a function of cell density. The most commonly studied AIs belong to one of the following three categories: acylated homoserine lactones, also referred to as AI-1, used by Gram-negative bacteria; peptide signals, used by Gram-positive bacteria; and AI-2, used by both Gram-negative and Gram-positive bacteria. QS can be divided into at least 4 steps: production of AIs by the bacterial cell; release of AIs, either actively or passively, into the surrounding environment; recognition of AIs by specific receptors; and leading to changes in gene regulation once they exceed a threshold concentration. The processes controlled by QS include virulence, competence, conjugation, antibiotic production, motility, sporulation, and biofilm formation.

Genes
* trpE (bbp_526): anthranilate synthase component I [K01657; EC 4.1.3.27]
* trpG (bbp_525): anthranilate synthase component II [K01658; EC 4.1.3.27]
* aroH (bbp_118): phospho-2-dehydro-3-deoxyheptonate aldolase [K01626; EC 2.5.1.54]
* ribA (bbp_252): GTP cyclohydrolase II [K01497; EC 3.5.4.25]
* ribD (bbp_408): diaminohydroxyphosphoribosylaminopyrimidine deaminase [K11752; EC 3.5.4.26, 1.1.1.193]
* yidC (bbp_016): putative membrane protein [K03217]
* secE (bbp_041): preprotein translocase SecE subunit [K03073]
* secY (bbp_447): preprotein translocase SecY subunit [K03076]
* yajC (bbp_125): putative membrane protein YajC [K03210]
* secA (bbp_187): preprotein translocase [K03070; EC 7.4.2.8]
* ftsY (bbp_026): FtsY protei [K03110]
* ffh (bbp_356): signal recognition particle protein [K03106; EC 3.6.5.4]

Compounds on the reference map, across all species
Oxygen; Orthophosphate; Sulfate; Succinate semialdehyde; 4-Aminobutanoate; L-Noradrenaline; L-Adrenaline; L-Fucose; N-Butyryl-L-homoserine lactone; N-(3-Oxooctanoyl)homoserine lactone; N-Heptanoylhomoserine lactone; N-(3-Hydroxy-7-cis-tetradecenoyl)homoserine lactone; 2-Heptyl-3-hydroxy-quinolone; AI-2; 3',5'-Cyclic diGMP; CAI-1; N-Acyl-L-homoserine lactone; cis-11-Methyl-2-dodecenoic acid; 2-Heptyl-4(1H)-quinolone; N-(4-Coumaroyl)-L-homoserine lactone; (4S)-4-Hydroxy-5-phosphooxypentane-2,3-dione; N-(3-Hydroxybutanoyl)-L-homoserine lactone; N-Hexanoyl-L-homoserine lactone; N-(3-Oxohexanoyl)-L-homoserine lactone; N-Octanoyl-L-homoserine lactone; N-3-Hydroxyoctanoyl-L-homoserine lactone; N-3-Oxo-dodecanoyl-L-homoserine lactone; cis-2-Dodecenoic acid; AIP-1; CSP; CSP; Blp; SHP2; SHP3; cCF10; iCF10; cAD1; iAD1; ComX pheromone; PhrA pentapeptide; PhrC pentapeptide; PhrE pentapeptide; PhrF pentapeptide; PhrG pentapeptide; PhrH pentapeptide; PhrK pentapeptide; NprX peptide; PapR peptide; AIP-2; AIP-3; AIP-4; AgrD peptide; AgrD1 peptide; GBAP; R-THMF

Related pathways
* Flagellar assembly
